AGORA2 Enterococcus faecium LCT EF128: Lysine metabolism
Organism: Enterococcus faecium LCT EF128
9 reactions and 11 genes.

- N2-Acetyl-L-aminoadipyl-delta-phosphate + NADPH -> N2-Acetyl-L-aminoadipate semialdehyde + NADP+ + phosphate in the cytosol. Lysine biosynthesis AAA pathway 2/AcetylCoA to Lysine, encoded by E6A31_RS02070 [WP_002286873.1] or Y7G_RS0102300.
- H2O + Lysopine + NADP+ <-> H+ + L-lysine + NADPH + Pyruvate in the cytosol. N2-(D-1-carboxylethyl)-L-lysine:NADP+ oxidoreductase (L-lysine-forming), encoded by WP_002296027.1 or Y7G_RS0111730.
- H+ + L-lysine -> 1,5-Diaminopentane + CO2 in the cytosol. lysine decarboxylase (EC 4.1.1.18), no gene assigned.
- L-Aspartate 4-semialdehyde + Pyruvate <-> 4-hydroxy-tetrahydrodipicolinate + H2O + H+ in the cytosol. 4-hydroxy-tetrahydrodipicolinate synthase, encoded by 1178528.3.436.peg.
- 4-hydroxy-tetrahydrodipicolinate + H+ + NADH <-> H2O + NAD+ + 2,3,4,5-Tetrahydrodipicolinate in the cytosol. 4-hydroxy-tetrahydrodipicolinate reductase, encoded by 1178528.3.437.peg.
- L-glutamate + H2O + H+ + 2,3,4,5-Tetrahydrodipicolinate -> LL-2,6-Diaminoheptanedioate + 2-Oxoglutarate in the cytosol. L,L-diaminopimelate aminotransferase (irreversible), encoded by 1178528.3.438.peg.
- LL-2,6-Diaminoheptanedioate <-> meso-2,6-Diaminoheptanedioate in the cytosol. diaminopimelate epimerase (EC 5.1.1.7), encoded by dapF [WP_002294349.1] or Y7G_RS0102280.
- 2-Oxoglutarate + N6-Acetyl-LL-2,6-diaminoheptanedioate <-> N Acetyl L 2 amino 6 oxopimelate + L-glutamate in the cytosol. Acetyl-L,L-diaminopimelate aminotransferase (EC 2.6.1.-), encoded by 1178528.3.441.peg.
- H2O + N6-Acetyl-LL-2,6-diaminoheptanedioate -> LL-2,6-Diaminoheptanedioate + Acetate in the cytosol. N-acetyl-L,L-diaminopimelate deacetylase irreversible, encoded by 1178528.3.435_17.peg.

Genes: 1178528.3.438.peg, 1178528.3.437.peg, 1178528.3.436.peg, E6A31_RS02070, Y7G_RS0102300, 1178528.3.441.peg, WP_002296027.1, Y7G_RS0111730, 1178528.3.435_17.peg, dapF, Y7G_RS0102280